# Cardiolipin Biosynthesis CL(i-13:0/i-16:0/19:0/i-22:0) (PW602715)

Organism: Bos taurus
Category: Metabolic
Propagated by homology from PW459487

## Description
Cardiolipin (CL) is an important component of the inner mitochondrial membrane where it constitutes about 20% of the total lipid composition. It is essential for the optimal function of numerous enzymes that are involved in mitochondrial energy metabolism (Wikipedia). Cardiolipin biosynthesis occurs mainly in the mitochondria, but there also exists an alternative synthesis route for CDP-diacylglycerol that takes place in the endoplasmic reticulum. This second route may supplement this pathway. All membrane-localized enzymes are coloured dark green in the image. First, dihydroxyacetone phosphate (or glycerone phosphate) from glycolysis is used by the cytosolic enzyme glycerol-3-phosphate dehydrogenase [NAD(+)] to synthesize sn-glycerol 3-phosphate. Second, the mitochondrial outer membrane enzyme glycerol-3-phosphate acyltransferase esterifies an acyl-group to the sn-1 position of sn-glycerol 3-phosphate to form 1-acyl-sn-glycerol 3-phosphate (lysophosphatidic acid or LPA). Third, the enzyme 1-acyl-sn-glycerol-3-phosphate acyltransferase converts LPA into phosphatidic acid (PA or 1,2-diacyl-sn-glycerol 3-phosphate) by esterifying an acyl-group to the sn-2 position of the glycerol backbone. PA is then transferred to the inner mitochondrial membrane to continue cardiolipin synthesis. Fourth, magnesium-dependent phosphatidate cytidylyltransferase catalyzes the conversion of PA into CDP-diacylglycerol. Fifth, CDP-diacylglycerol--glycerol-3-phosphate 3-phosphatidyltransferase synthesizes phosphatidylglycerophosphate (PGP). Sixth, phosphatidylglycerophosphatase and protein-tyrosine phosphatase dephosphorylates PGP to form phosphatidylglycerol (PG). Last, cardiolipin synthase catalyzes the synthesis of cardiolipin by transferring a phosphatidyl group from a second CDP-diacylglycerol to PG. It requires a divalent metal cation cofactor.

## Reactions among these elements
1. Dihydroxyacetone phosphate + NADH => Glycerol 3-phosphate + NAD; enzyme: Glycerol-3-phosphate dehydrogenase [NAD(+)], cytoplasmic (GPD1)
2. Isotridecanoyl-CoA + Glycerol 3-phosphate => Coenzyme A + LysoPA(i-13:0/0:0); enzyme: Glycerol-3-phosphate acyltransferase
3. LysoPA(i-13:0/0:0) + Isohexadecanoyl-CoA => PA(i-13:0/i-16:0) + Coenzyme A; enzyme: 1-Acyl-sn-glycerol-3-phosphate acyltransferase epsilon
4. Cytidine triphosphate + PA(i-13:0/i-16:0) => Pyrophosphate + CDP-DG(i-13:0/i-16:0); enzyme: Phosphatidate cytidylyltransferase 2
5. CDP-DG(i-13:0/i-16:0) + Glycerol 3-phosphate => PGP(i-13:0/i-16:0) + Cytidine monophosphate; enzyme: CDP-diacylglycerol--glycerol-3-phosphate 3-phosphatidyltransferase, mitochondrial

## Proteins
Glycerol-3-phosphate dehydrogenase [NAD(+)], cytoplasmic (GPD1, Q5EA88); Glycerol-3-phosphate dehydrogenase [NAD(+)], cytoplasmic (GPD1, Q2HJE6); Phosphatidate cytidylyltransferase 2 (CDS2, A0JNC1); CDP-diacylglycerol--glycerol-3-phosphate 3-phosphatidyltransferase, mitochondrial (PGS1, Q2KJ28); Glycerol-3-phosphate acyltransferase; 1-Acyl-sn-glycerol-3-phosphate acyltransferase epsilon; Phosphatidylglycerophosphatase and protein-tyrosine phosphatase 1; Cardiolipin synthase

## Genes in the diagram
GPAM, AGPAT4, PTPMT1, CRLS1

## Metabolites
CDP-DG(i-13:0/i-16:0); Coenzyme A; Cytidine monophosphate; Cytidine triphosphate; Dihydroxyacetone phosphate; Glycerol 3-phosphate; Hydrogen Ion; Isohexadecanoyl-CoA; Isotridecanoyl-CoA; LysoPA(i-13:0/0:0); NAD; NADH; PA(i-13:0/i-16:0); PG(16:0/16:0); PGP(i-13:0/i-16:0); Phosphate; Pyrophosphate; Water